1496.6008.PATRIC.KEGGprot.bhi (csbl/cdifficile_diet_interactions): Tryptophan metabolism
Organism: an organism or community that the file does not name
10 reactions and 11 genes.
The model file names no subsystems; reactions are grouped by the subsystem or pathway that their identifiers have in BiGG, VMH, KEGG or MetaCyc, so a group may be only a fragment of its pathway.
Gene identifiers with a prefix, such as cdf:CD630_22060, appear to be sequence matches in KEGG and can belong to other species.

- 5-Hydroxyindoleacetaldehyde + H2O + NAD <=> 5-Hydroxyindoleacetate + NADH + 2 H+ in the cytosol. 5-Hydroxyindoleacetaldehyde:NAD+ oxidoreductase (EC 1.2.1.3), encoded by cdf:CD630_22060.
- Indoleacetaldehyde + H2O + NAD <=> Indoleacetate + NADH + 2 H+ in the cytosol. Indole-3-acetaldehyde:NAD+ oxidoreductase (EC 1.2.1.3), encoded by cdf:CD630_22060.
- 3-Indoleacetonitrile + 2 H2O <=> NH3 + Indoleacetate in the cytosol. 3-Indoleacetonitrile aminohydrolase (EC 3.5.5.1), encoded by cdf:CD630_28420 or lrs:PX52LOC_04805.
- 2 3-Hydroxyanthranilate + 4 O2 => 2 O2- + Cinnavalininate + 2 H2O2 + 2 H+ in the cytosol. Hydorogen-peroxide:hydrogen-peroxide oxidoreductase (EC 1.11.1.21, 1.11.1.6), encoded by rsa:RSal33209_0845.
- Indole-3-acetamide + H2O => NH3 + Indoleacetate in the cytosol. Indole Acetamide Hydrolase (EC 3.5.1.4), encoded by lagg:B0E33_10030 or fbt:D770_25305 or vei:Veis_0353.
- N-Formylkynurenine + H2O <=> L-Kynurenine + Formate + H+ in the cytosol. Arylformamidase (EC 3.5.1.9), encoded by pdc:CDIF630_02175.
- 5-Hydroxy-N-formylkynurenine + H2O <=> 5-Hydroxykynurenine + Formate + H+ in the cytosol. Aryl-formylamine amidohydrolase (EC 3.5.1.9), encoded by pdc:CDIF630_02175.
- Formylanthranilate + H2O <=> Anthranilate + Formate + H+ in the cytosol. N-Formylanthranilate amidohydrolase (EC 3.5.1.9), encoded by pdc:CDIF630_02175.
- Serotonin + Acetyl-CoA => N-Acetylserotonin + CoA + H+ in the cytosol. Acetyl-CoA:aralkylamine N-acetyltransferase (EC 2.3.1.87), encoded by pprf:DPRO_3122.
- o-Aminomuconate + H2O => 4-Oxalocrotonate + NH3 in the cytosol. 2-Aminomuconate Aminohydrolase (EC 3.5.99.5), encoded by sufl:FIL70_14010 or mau:Micau_4936.